One subsystem of Model Exported from COBRA Toolbox (emilpaulitz/PCM), a genome-scale metabolic model of an organism or community that the file does not name: 3 reactions and 3 genes.

reaction | equation | compartment | EC | gene rule | PMID
13-lipoperoxidase | O2, oxygen [chloroplast] + [FA0101] FA 18:3(9Z,12Z,15Z) [chloroplastMembrane] → [FA0200] FA 18:3;O2 [(9Z,11E,15Z)-(13S)-Hydroperoxyoctadeca-9,11,15-trienoate] [chloroplastMembrane] | several | 1.13.11.12 | ATAre_1_1G59240 | -
13-lipoperoxidase | O2, oxygen [chloroplast] + [FA0101] FA 18:3(9Z,12Z,15Z) [chloroplastMembrane] → [FA0200] FA 18:3;O2 [(9Z,11E,15Z)-(13S)-Hydroperoxyoctadeca-9,11,15-trienoate] [chloroplastMembrane] | several | 1.13.11.12 | ATAre_1_1G63860 | -
13-lipoperoxidase | O2, oxygen [chloroplast] + [FA0101] FA 18:3(9Z,12Z,15Z) [chloroplastMembrane] → [FA0200] FA 18:3;O2 [(9Z,11E,15Z)-(13S)-Hydroperoxyoctadeca-9,11,15-trienoate] [chloroplastMembrane] | several | 1.13.11.12 | ATAre_1_3G40840 | -

Genes: ATAre_1_1G59240, ATAre_1_1G63860, ATAre_1_3G40840

Subsystem: MetaCyc:traumatin and (Z)-3-hexen-1-yl acetate biosynthesis